Pathway: Nucleotide metabolism - Mycolicibacterium alvei
KEGG pathway malv01232
Organism: Mycolicibacterium alvei (Prokaryotes > Bacteria > Actinomycetota > Mycolicibacterium)
Genes are placed on KEGG's reference pathway by orthology. The organism may not use every step.
Only part of this genome's gene assignments is listed here.
Class: Pathway map

Deoxyribonucleotide biosynthesis, ADP/GDP/CDP/UDP => dATP/dGTP/dCTP/dUTP (module M00053, complete in this genome):
1) ADP => dADP. dADP + Thioredoxin disulfide + H2O <=> Thioredoxin + ADP (R02017, EC 1.17.4.1). Catalysed by ribonucleoside-diphosphate reductase alpha chain: nrdE2 (MALV_16470); ribonucleoside-diphosphate reductase beta chain: nrdF2 (MALV_16400), MALV_32780.
2) dADP <=> dATP. ATP + dADP <=> ADP + dATP (R01137, EC 2.7.4.6). Catalysed by nucleoside-diphosphate kinase: ndk_1 (MALV_00170), ndk_2 (MALV_54920).
3) New starting compound: GDP => dGDP. dGDP + Thioredoxin disulfide + H2O <=> GDP + Thioredoxin (R02019, EC 1.17.4.1). Catalysed by ribonucleoside-diphosphate reductase alpha chain: nrdE2; ribonucleoside-diphosphate reductase beta chain: nrdF2, MALV_32780.
4) dGDP <=> dGTP. ATP + dGDP <=> ADP + dGTP (R01857, EC 2.7.4.6). Catalysed by nucleoside-diphosphate kinase: ndk_1, ndk_2.
5) New starting compound: CDP => dCDP. dCDP + Thioredoxin disulfide + H2O <=> Thioredoxin + CDP (R02024, EC 1.17.4.1). Catalysed by ribonucleoside-diphosphate reductase alpha chain: nrdE2; ribonucleoside-diphosphate reductase beta chain: nrdF2, MALV_32780.
6) dCDP <=> dCTP. ATP + dCDP <=> ADP + dCTP (R02326, EC 2.7.4.6). Catalysed by nucleoside-diphosphate kinase: ndk_1, ndk_2.
7) New starting compound: UDP <=> dUDP. dUDP + Thioredoxin disulfide + H2O <=> Thioredoxin + UDP (R02018, EC 1.17.4.1). Catalysed by ribonucleoside-diphosphate reductase alpha chain: nrdE2; ribonucleoside-diphosphate reductase beta chain: nrdF2, MALV_32780.
8) dUDP <=> dUTP. ATP + dUDP <=> ADP + dUTP (R02331, EC 2.7.4.6). Catalysed by nucleoside-diphosphate kinase: ndk_1, ndk_2.

Pyrimidine deoxyribonucleotide biosynthesis, UDP => dTTP (module M00938, complete in this genome):
1) UDP <=> dUDP. Reaction R02018 (nrdE2, nrdF2, MALV_32780), as in step 7 of module M00053.
2) dUDP <=> dUTP. Reaction R02331 (ndk_1, ndk_2), as in step 8 of module M00053.
3) dUTP => dUMP. dUTP + H2O <=> dUMP + Diphosphate (R02100, EC 3.6.1.23). Catalysed by dUTP diphosphatase: dut (MALV_12400).
4) dUMP => dTMP. dUMP + 5,10-Methylenetetrahydrofolate <=> Dihydrofolate + dTMP (R02101, EC 2.1.1.45). Catalysed by thymidylate synthase: thyA (MALV_13300). Alternatively: 5,10-Methylenetetrahydrofolate + dUMP + NADPH + H+ <=> Tetrahydrofolate + dTMP + NADP+ (R06613, EC 2.1.1.148). Catalysed by thymidylate synthase (FAD): thyX (MALV_13150).
5) dTMP => dTDP. ATP + dTMP <=> ADP + dTDP (R02094, EC 2.7.4.9). Catalysed by dTMP kinase: tmk (MALV_19390).
6) dTDP <=> dTTP. ATP + dTDP <=> ADP + dTTP (R02093, EC 2.7.4.6). Catalysed by nucleoside-diphosphate kinase: ndk_1, ndk_2.

Guanine ribonucleotide biosynthesis, IMP => GDP,GTP (module M00050, complete in this genome):
1) IMP => Xanthosine 5'-phosphate. IMP + NAD+ + H2O <=> Xanthosine 5'-phosphate + NADH + H+ (R01130, EC 1.1.1.205). Catalysed by IMP dehydrogenase: MALV_22850, guaB (MALV_22860), MALV_56790.
2) Xanthosine 5'-phosphate => GMP. ATP + Xanthosine 5'-phosphate + Ammonia <=> AMP + Diphosphate + GMP (R01230, EC 6.3.5.2). Catalysed by GMP synthase (glutamine-hydrolysing): guaA (MALV_22710). Alternatively: ATP + Xanthosine 5'-phosphate + L-Glutamine + H2O <=> AMP + Diphosphate + GMP + L-Glutamate (R01231, EC 6.3.5.2). Catalysed by GMP synthase (glutamine-hydrolysing): guaA.
3) GMP <=> GDP. ATP + GMP <=> ADP + GDP (R00332, EC 2.7.4.8). Catalysed by guanylate kinase: gmk (MALV_10740).
4) GDP <=> GTP. ATP + GDP <=> ADP + GTP (R00330, EC 2.7.4.6). Catalysed by nucleoside-diphosphate kinase: ndk_1, ndk_2.

Pyrimidine ribonucleotide biosynthesis, UMP => UDP/UTP,CDP/CTP (module M00052, complete in this genome):
1) UMP <=> UDP. ATP + UMP <=> ADP + UDP (R00158, EC 2.7.4.22). Catalysed by uridylate kinase: pyrH (MALV_14710).
2) UDP <=> UTP. ATP + UDP <=> ADP + UTP (R00156, EC 2.7.4.6). Catalysed by nucleoside-diphosphate kinase: ndk_1, ndk_2.
3) UTP => CTP. ATP + UTP + Ammonia <=> ADP + Orthophosphate + CTP (R00571, EC 6.3.4.2). Catalysed by CTP synthase: pyrG (MALV_05070). Alternatively: ATP + UTP + L-Glutamine + H2O <=> ADP + Orthophosphate + CTP + L-Glutamate (R00573, EC 6.3.4.2). Catalysed by CTP synthase: pyrG.
4) CTP <=> CDP. ATP + CDP <=> ADP + CTP (R00570, EC 2.7.4.6). Catalysed by nucleoside-diphosphate kinase: ndk_1, ndk_2.

Adenine ribonucleotide biosynthesis, IMP => ADP,ATP (module M00049, complete in this genome):
1) IMP => N6-(1,2-Dicarboxyethyl)-AMP. GTP + IMP + L-Aspartate <=> GDP + Orthophosphate + N6-(1,2-Dicarboxyethyl)-AMP (R01135, EC 6.3.4.4). Catalysed by adenylosuccinate synthase: purA (MALV_29970).
2) N6-(1,2-Dicarboxyethyl)-AMP => AMP. N6-(1,2-Dicarboxyethyl)-AMP <=> Fumarate + AMP (R01083, EC 4.3.2.2). Catalysed by adenylosuccinate lyase: purB (MALV_43760).
3) AMP <=> ADP. ATP + AMP <=> 2 ADP (R00127, EC 2.7.4.3). Catalysed by adenylate kinase: adk (MALV_23880).
4) ADP <=> ATP. ATP + NDP <=> ADP + Nucleoside triphosphate (R00331, EC 2.7.4.6). Catalysed by nucleoside-diphosphate kinase: ndk_1, ndk_2.

Further reactions:
  Adenosine => Inosine. Adenosine + H2O <=> Inosine + Ammonia (R01560, EC 3.5.4.4). Catalysed by adenosine deaminase: add (MALV_20740); purine-nucleoside/S-methyl-5'-thioadenosine phosphorylase / adenosine deaminase: MALV_03330.
  Inosine <=> Hypoxanthine. Inosine + Orthophosphate <=> Hypoxanthine + alpha-D-Ribose 1-phosphate (R01863, EC 2.4.2.1). Catalysed by purine-nucleoside phosphorylase: punA (MALV_20650); purine-nucleoside/S-methyl-5'-thioadenosine phosphorylase / adenosine deaminase: MALV_03330; purine/pyrimidine-nucleoside phosphorylase: MALV_26530.
  Guanosine <=> Guanine. Guanosine + Orthophosphate <=> Guanine + alpha-D-Ribose 1-phosphate (R02147, EC 2.4.2.1). Catalysed by purine-nucleoside phosphorylase: punA; purine-nucleoside/S-methyl-5'-thioadenosine phosphorylase / adenosine deaminase: MALV_03330; purine/pyrimidine-nucleoside phosphorylase: MALV_26530.
  Adenine <=> AMP. AMP + Diphosphate <=> Adenine + 5-Phospho-alpha-D-ribose 1-diphosphate (R00190, EC 2.4.2.7). Catalysed by adenine phosphoribosyltransferase: apt (MALV_11600).
  Hypoxanthine => IMP. IMP + Diphosphate <=> Hypoxanthine + 5-Phospho-alpha-D-ribose 1-diphosphate (R01132, EC 2.4.2.8). Catalysed by hypoxanthine phosphoribosyltransferase: hpt (MALV_41510).
  GMP => IMP. IMP + Ammonia + NADP+ <=> GMP + NADPH + H+ (R01134, EC 1.7.1.7). Catalysed by GMP reductase: MALV_06130.
  dGTP => Deoxyguanosine. dGTP + H2O <=> Deoxyguanosine + Triphosphate (R01856, EC 3.1.5.1). Catalysed by dGTPase: dgt (MALV_01050).
  Deoxyguanosine <=> Guanine. Deoxyguanosine + Orthophosphate <=> Guanine + 2-Deoxy-D-ribose 1-phosphate (R01969, EC 2.4.2.1). Catalysed by purine-nucleoside phosphorylase: punA.
  Guanine => GMP. GMP + Diphosphate <=> Guanine + 5-Phospho-alpha-D-ribose 1-diphosphate (R01229, EC 2.4.2.8). Catalysed by hypoxanthine phosphoribosyltransferase: hpt.
  dGMP <=> dGDP. ATP + dGMP <=> ADP + dGDP (R02090, EC 2.7.4.8). Catalysed by guanylate kinase: gmk.
  Uracil => UMP. UMP + Diphosphate <=> Uracil + 5-Phospho-alpha-D-ribose 1-diphosphate (R00966, EC 2.4.2.9). Catalysed by uracil phosphoribosyltransferase: upp (MALV_20670); pyrimidine operon attenuation protein / uracil phosphoribosyltransferase: pyrR (MALV_10830).
  Uridine <=> Uracil. Uridine + Orthophosphate <=> Uracil + alpha-D-Ribose 1-phosphate (R01876, EC 2.4.2.2). Catalysed by purine/pyrimidine-nucleoside phosphorylase: MALV_26530.
  CMP <=> CDP. ATP + CMP <=> ADP + CDP (R00512, EC 2.7.4.25). Catalysed by CMP/dCMP kinase: cmk (MALV_05150).
  Cytidine <=> Cytosine. Cytidine + Orthophosphate <=> Cytosine + alpha-D-Ribose 1-phosphate (R02296, EC 2.4.2.2). Catalysed by purine/pyrimidine-nucleoside phosphorylase: MALV_26530.
  dUMP => dUDP. ATP + dUMP <=> ADP + dUDP (R02098, EC 2.7.4.9). Catalysed by dTMP kinase: tmk.
  dCMP <=> dCDP. ATP + dCMP <=> ADP + dCDP (R01665, EC 2.7.4.25). Catalysed by CMP/dCMP kinase: cmk.
  dCTP => dUTP. dCTP + H2O <=> dUTP + Ammonia (R02325, EC 3.5.4.13). Catalysed by dCTP deaminase: dcd (MALV_30680).
  Thymidine <=> Thymine. Thymidine + Orthophosphate <=> Thymine + 2-Deoxy-D-ribose 1-phosphate (R01570, EC 2.4.2.2, 2.4.2.4). Catalysed by thymidine phosphorylase: deoA (MALV_20750); purine/pyrimidine-nucleoside phosphorylase: MALV_26530.
  dTTP => dTMP. dTTP + H2O <=> dTMP + Diphosphate (R11323, EC 3.6.1.9, 3.6.1.-). Catalysed by nucleoside triphosphate diphosphatase: mazG (MALV_47210); nucleoside triphosphate pyrophosphatase: MALV_19930.
  Inosine => Hypoxanthine. Inosine + H2O <=> Hypoxanthine + D-Ribose (R01770, EC 3.2.2.1). Catalysed by purine nucleosidase: MALV_22620.
  Adenosine <=> AMP. ATP + Adenosine <=> ADP + AMP (R00185, EC 2.7.1.20). Catalysed by adenosine kinase: MALV_02870.
  Adenosine => Adenine. Adenosine + H2O <=> Adenine + D-Ribose (R01245, EC 3.2.2.1). Catalysed by purine nucleosidase: MALV_22620.
  Adenosine <=> Adenine. Adenosine + Orthophosphate <=> Adenine + alpha-D-Ribose 1-phosphate (R01561, EC 2.4.2.1). Catalysed by purine-nucleoside phosphorylase: punA; purine-nucleoside/S-methyl-5'-thioadenosine phosphorylase / adenosine deaminase: MALV_03330; purine/pyrimidine-nucleoside phosphorylase: MALV_26530.
  Xanthine => Xanthosine 5'-phosphate. Xanthosine 5'-phosphate + Diphosphate <=> Xanthine + 5-Phospho-alpha-D-ribose 1-diphosphate (R02142, EC 2.4.2.8). Catalysed by hypoxanthine phosphoribosyltransferase: hpt.
  Xanthosine => Xanthine. Xanthosine + H2O <=> Xanthine + D-Ribose (R02143, EC 3.2.2.1). Catalysed by purine nucleosidase: MALV_22620.
  Xanthosine <=> Xanthine. Xanthosine + Orthophosphate <=> Xanthine + alpha-D-Ribose 1-phosphate (R02297, EC 2.4.2.1). Catalysed by purine-nucleoside phosphorylase: punA; purine/pyrimidine-nucleoside phosphorylase: MALV_26530.
  ATP => AMP. ATP + H2O <=> AMP + Diphosphate (R00087, EC 3.6.1.9). Catalysed by nucleoside triphosphate diphosphatase: mazG.
  GTP => GMP. GTP + H2O <=> GMP + Diphosphate (R00426, EC 3.6.1.9). Catalysed by nucleoside triphosphate diphosphatase: mazG.
  UTP => UMP. UTP + H2O <=> UMP + Diphosphate (R00662, EC 3.6.1.9, 3.6.1.-). Catalysed by nucleoside triphosphate diphosphatase: mazG; nucleoside triphosphate pyrophosphatase: MALV_19930.
  CTP => CMP. CTP + H2O <=> CMP + Diphosphate (R00515, EC 3.6.1.9, 3.6.1.-). Catalysed by nucleoside triphosphate diphosphatase: mazG; nucleoside triphosphate pyrophosphatase: MALV_19930.
  Guanosine => Guanine. Guanosine + H2O <=> Guanine + D-Ribose (R01677, EC 3.2.2.1). Catalysed by purine nucleosidase: MALV_22620.
  XTP => Xanthosine 5'-phosphate. XTP + H2O <=> Xanthosine 5'-phosphate + Diphosphate (R02720, EC 3.6.1.66). Catalysed by XTP/dITP diphosphohydrolase: rdgB (MALV_51440).
  dIDP <=> dITP. ATP + dIDP <=> ADP + dITP (R03530, EC 2.7.4.6). Catalysed by nucleoside-diphosphate kinase: ndk_1, ndk_2.
  dITP => 2'-Deoxyinosine 5'-phosphate. dITP + H2O <=> 2'-Deoxyinosine 5'-phosphate + Diphosphate (R03531, EC 3.6.1.66). Catalysed by XTP/dITP diphosphohydrolase: rdgB.
  Deoxyinosine <=> Hypoxanthine. Deoxyinosine + Orthophosphate <=> Hypoxanthine + 2-Deoxy-D-ribose 1-phosphate (R02748, EC 2.4.2.1). Catalysed by purine-nucleoside phosphorylase: punA.
  IDP <=> ITP. ATP + IDP <=> ADP + ITP (R00722, EC 2.7.4.6). Catalysed by nucleoside-diphosphate kinase: ndk_1, ndk_2.
  dAMP <=> dADP. ATP + dAMP <=> ADP + dADP (R01547, EC 2.7.4.3). Catalysed by adenylate kinase: adk.
  Deoxyadenosine => Deoxyinosine. Deoxyadenosine + H2O <=> Deoxyinosine + Ammonia (R02556, EC 3.5.4.4). Catalysed by adenosine deaminase: add.
  Deoxyadenosine <=> Adenine. Deoxyadenosine + Orthophosphate <=> Adenine + 2-Deoxy-D-ribose 1-phosphate (R02557, EC 2.4.2.1). Catalysed by purine-nucleoside phosphorylase: punA.

Modules complete in this genome:
  Adenine ribonucleotide biosynthesis, IMP => ADP,ATP (M00049)
  Guanine ribonucleotide biosynthesis, IMP => GDP,GTP (M00050)
  Pyrimidine ribonucleotide biosynthesis, UMP => UDP/UTP,CDP/CTP (M00052)
  Deoxyribonucleotide biosynthesis, ADP/GDP/CDP/UDP => dATP/dGTP/dCTP/dUTP (M00053)
  Pyrimidine deoxyribonucleotide biosynthesis, UDP => dTTP (M00938)
